C_comes (behzadk/ParaGEM): Membrane Lipid Metabolism
Organism: an organism or community that the file does not name
40 reactions and 9 genes.
The model file names no subsystems; reactions are grouped by the subsystem or pathway that their identifiers have in BiGG, VMH, KEGG or MetaCyc, so a group may be only a fragment of its pathway.

1. Acetyl-CoA C-acyltransferase (decanoyl-CoA) (r), EC 2.3.1.9
   3-Oxododecanoyl-CoA + Coenzyme A => Acetyl-CoA + Decanoyl-CoA (n-C10:0CoA)  (cytosol)
   Genes: EEG90243_1

2. Acetyl-CoA C-acetyltransferase, EC 2.3.1.9
   2 Acetyl-CoA <=> Acetoacetyl-CoA + Coenzyme A  (cytosol)
   Genes: EEG90239_1 or EEG90243_1

3. 3-hydroxyacyl-CoA dehydrogenase (acetoacetyl-CoA), EC 1.1.1.35
   Acetoacetyl-CoA + H+ + Nicotinamide adenine dinucleotide - reduced <=> (S)-3-Hydroxybutanoyl-CoA + Nicotinamide adenine dinucleotide  (cytosol)
   Genes: EEG90237_1

4. 3-hydroxyacyl-CoA dehydratase (3-hydroxybutanoyl-CoA), EC 4.2.1.55
   (S)-3-Hydroxybutanoyl-CoA <=> Crotonoyl-CoA + H2O  (cytosol)
   Genes: EEG90238_1

5. Acyl-CoA dehydrogenase (butanoyl-CoA), EC 1.3.99.3
   Butanoyl-CoA + Flavin adenine dinucleotide oxidized <=> Crotonoyl-CoA + Flavin adenine dinucleotide reduced  (cytosol)
   Genes: EEG90236_1

6. Acetyl-CoA C-acyltransferase (butanoyl-CoA) (r), EC 2.3.1.9
   Acetyl-CoA + Butanoyl-CoA <=> 3-Oxohexanoyl-CoA + Coenzyme A  (cytosol)
   Genes: EEG90243_1

7. 3-hydroxyacyl-CoA dehydrogenase (3-oxohexanoyl-CoA), EC 1.1.1.35
   3-Oxohexanoyl-CoA + H+ + Nicotinamide adenine dinucleotide - reduced <=> (S)-3-Hydroxyhexanoyl-CoA + Nicotinamide adenine dinucleotide  (cytosol)
   Genes: EEG90237_1

8. 3-hydroxyacyl-CoA dehydratase (3-hydroxyhexanoyl-CoA), EC 4.2.1.74
   (S)-3-Hydroxyhexanoyl-CoA <=> H2O + Trans-Hex-2-enoyl-CoA  (cytosol)
   Genes: EEG90238_1

9. Acyl-CoA dehydrogenase (hexanoyl-CoA), EC 1.3.99.3
   Flavin adenine dinucleotide oxidized + Hexanoyl-CoA (n-C6:0CoA) <=> Flavin adenine dinucleotide reduced + Trans-Hex-2-enoyl-CoA  (cytosol)
   Genes: EEG90236_1

10. Acetyl-CoA C-acyltransferase (hexanoyl-CoA) (r), EC 2.3.1.9
   Acetyl-CoA + Hexanoyl-CoA (n-C6:0CoA) <=> 3-Oxooctanoyl-CoA + Coenzyme A  (cytosol)
   Genes: EEG90243_1

11. 3-hydroxyacyl-CoA dehydrogenase (3-oxooctanoyl-CoA), EC 1.1.1.35
   3-Oxooctanoyl-CoA + H+ + Nicotinamide adenine dinucleotide - reduced <=> (S)-3-Hydroxyoctanoyl-CoA + Nicotinamide adenine dinucleotide  (cytosol)
   Genes: EEG90237_1

12. 3-hydroxyacyl-CoA dehydratase (3-hydroxyoctanoyl-CoA), EC 4.2.1.74
   (S)-3-Hydroxyoctanoyl-CoA <=> H2O + Trans-Oct-2-enoyl-CoA  (cytosol)
   Genes: EEG90238_1

13. Acyl-CoA dehydrogenase (octanoyl-CoA), EC 1.3.99.3
   Flavin adenine dinucleotide oxidized + Octanoyl-CoA (n-C8:0CoA) <=> Flavin adenine dinucleotide reduced + Trans-Oct-2-enoyl-CoA  (cytosol)
   Genes: EEG90236_1

14. Acetyl-CoA C-acyltransferase (octanoyl-CoA) (r), EC 2.3.1.9
   Acetyl-CoA + Octanoyl-CoA (n-C8:0CoA) <=> 3-Oxodecanoyl-CoA + Coenzyme A  (cytosol)
   Genes: EEG90243_1

15. 3-hydroxyacyl-CoA dehydrogenase (3-oxodecanoyl-CoA), EC 1.1.1.35
   3-Oxodecanoyl-CoA + H+ + Nicotinamide adenine dinucleotide - reduced <=> (S)-3-Hydroxydecanoyl-CoA + Nicotinamide adenine dinucleotide  (cytosol)
   Genes: EEG90237_1

16. 3-hydroxyacyl-CoA dehydratase (3-hydroxydecanoyl-CoA), EC 4.2.1.74
   (S)-3-Hydroxydecanoyl-CoA <=> Trans-Dec-2-enoyl-CoA + H2O  (cytosol)
   Genes: EEG90238_1

17. Acyl-CoA dehydrogenase (decanoyl-CoA), EC 1.3.99.3
   Decanoyl-CoA (n-C10:0CoA) + Flavin adenine dinucleotide oxidized <=> Trans-Dec-2-enoyl-CoA + Flavin adenine dinucleotide reduced  (cytosol)
   Genes: EEG90236_1

18. Acetyl-CoA C-acyltransferase (dodecanoyl-CoA) (r), EC 2.3.1.9
   Acetyl-CoA + Dodecanoyl-CoA (n-C12:0CoA) <=> 3-Oxotetradecanoyl-CoA + Coenzyme A  (cytosol)
   Genes: EEG90243_1

19. 3-hydroxyacyl-CoA dehydrogenase (3-oxotetradecanoyl-CoA), EC 1.1.1.35
   3-Oxotetradecanoyl-CoA + H+ + Nicotinamide adenine dinucleotide - reduced <=> (S)-3-Hydroxytetradecanoyl-CoA + Nicotinamide adenine dinucleotide  (cytosol)
   Genes: EEG90237_1

20. 3-hydroxyacyl-CoA dehydratase (3-hydroxytetradecanoyl-CoA), EC 4.2.1.74
   (S)-3-Hydroxytetradecanoyl-CoA <=> H2O + Trans-Tetradec-2-enoyl-CoA  (cytosol)
   Genes: EEG90238_1

21. Acyl-CoA dehydrogenase (tetradecanoyl-CoA), EC 1.3.99.3
   Flavin adenine dinucleotide oxidized + Tetradecanoyl-CoA (n-C14:0CoA) <=> Flavin adenine dinucleotide reduced + Trans-Tetradec-2-enoyl-CoA  (cytosol)
   Genes: EEG90236_1

22. 3-cis-2-trans-enoyl-CoA isomerase, EC 5.3.3.8
   Tetradecenoyl-CoA (n-C14:1CoA) <=> Trans-Tetradec-2-enoyl-CoA  (cytosol)
   Genes: EEG90238_1

23. Acetyl-CoA C-acyltransferase (tetradecanoyl-CoA) (r), EC 2.3.1.9
   Acetyl-CoA + Tetradecanoyl-CoA (n-C14:0CoA) <=> 3-Oxohexadecanoyl-CoA + Coenzyme A  (cytosol)
   Genes: EEG90243_1

24. 3-hydroxyacyl-CoA dehydrogenase (3-oxohexadecanoyl-CoA), EC 1.1.1.35
   3-Oxohexadecanoyl-CoA + H+ + Nicotinamide adenine dinucleotide - reduced <=> (S)-3-Hydroxyhexadecanoyl-CoA + Nicotinamide adenine dinucleotide  (cytosol)
   Genes: EEG90237_1

25. 3-hydroxyacyl-CoA dehydratase (3-hydroxyhexadecanoyl-CoA), EC 4.2.1.74
   (S)-3-Hydroxyhexadecanoyl-CoA <=> H2O + Trans-Hexadec-2-enoyl-CoA  (cytosol)
   Genes: EEG90238_1

26. Acyl-CoA dehydrogenase (hexadecanoyl-CoA), EC 1.3.99.3
   Flavin adenine dinucleotide oxidized + Palmitoyl-CoA (n-C16:0CoA) <=> Flavin adenine dinucleotide reduced + Trans-Hexadec-2-enoyl-CoA  (cytosol)
   Genes: EEG90236_1

27. 3-cis-2-trans-enoyl-CoA isomerase, EC 5.3.3.8
   Hexadecenoyl-CoA (n-C16:1CoA) <=> Trans-Hexadec-2-enoyl-CoA  (cytosol)
   Genes: EEG90238_1

28. Acetyl-CoA acyltransferase (hexadecanoyl-CoA), (r)
   3-Oxooctadecanoyl-CoA + Coenzyme A <=> Acetyl-CoA + Palmitoyl-CoA (n-C16:0CoA)  (cytosol)
   Genes: EEG90243_1

29. Acetyl-CoA carboxylase, EC 6.4.1.2
   Acetyl-CoA + ATP + Bicarbonate => ADP + H+ + Malonyl-CoA + Phosphate  (cytosol)

30. Malonyl-CoA-ACP transacylase, EC 2.3.1.86
   Acyl carrier protein + Malonyl-CoA <=> Coenzyme A + Malonyl-[acyl-carrier protein]  (cytosol)
   Genes: EEG88482_1 and EEG91603_1

31. Beta-ketoacyl-ACP synthase, EC 2.3.1.86
   Acetyl-ACP + H+ + Malonyl-[acyl-carrier protein] => Acyl carrier protein + Acetoacetyl-ACP + CO2  (cytosol)
   Genes: EEG88484_1

32. Acetyl-CoA ACP transacylase, EC 2.3.1.86
   Acyl carrier protein + Acetyl-CoA <=> Acetyl-ACP + Coenzyme A  (cytosol)
   Genes: EEG88479_1 and EEG91603_1

33. Beta-ketoacyl-ACP synthase (2), EC 2.3.1.180
   Acetyl-CoA + H+ + Malonyl-[acyl-carrier protein] => Acetoacetyl-ACP + CO2 + Coenzyme A  (cytosol)
   Genes: EEG88479_1

34. Acyl-CoA dehydrogenase (dodecanoyl-CoA), EC 1.3.99.3
   Dodecanoyl-CoA (n-C12:0CoA) + Flavin adenine dinucleotide oxidized => Trans-Dodec-2-enoyl-CoA + Flavin adenine dinucleotide reduced  (cytosol)
   Genes: EEG90236_1

35. 3-hydroxyacyl-CoA dehydratase (3-hydroxydodecanoyl-CoA), EC 4.2.1.74
   (S)-3-Hydroxydodecanoyl-CoA <=> Trans-Dodec-2-enoyl-CoA + H2O  (cytosol)
   Genes: EEG90238_1

36. Acyl-CoA dehydrogenase (octadecanoyl-CoA)
   Flavin adenine dinucleotide oxidized + Stearoyl-CoA (n-C18:0CoA) <=> Flavin adenine dinucleotide reduced + Trans-Octadec-2-enoyl-CoA  (cytosol)
   Genes: EEG90236_1

37. 3-cis-2-trans-enoyl-CoA isomerase, EC 5.3.3.8
   Octadecenoyl-CoA (n-C18:1CoA) <=> Trans-Octadec-2-enoyl-CoA  (cytosol)
   Genes: EEG90238_1

38. 3-hydroxyacyl-CoA dehydratase (3-hydroxyoctadecanoyl-CoA), EC 4.2.1.134
   (S)-3-Hydroxyoctadecanoyl-CoA <=> H2O + Trans-Octadec-2-enoyl-CoA  (cytosol)
   Genes: EEG90238_1

39. 3-hydroxyacyl-CoA dehydrogenase (3-oxododecanoyl-CoA), EC 1.1.1.35
   3-Oxododecanoyl-CoA + H+ + Nicotinamide adenine dinucleotide - reduced <=> (S)-3-Hydroxydodecanoyl-CoA + Nicotinamide adenine dinucleotide  (cytosol)
   Genes: EEG90237_1

40. 3-hydroxyacyl-CoA dehydrogenase (3-oxooctadecanoyl-CoA), peroxisomal, EC 1.1.1.35
   3-Oxooctadecanoyl-CoA + H+ + Nicotinamide adenine dinucleotide - reduced <=> (S)-3-Hydroxyoctadecanoyl-CoA + Nicotinamide adenine dinucleotide  (cytosol)
   Genes: EEG90237_1

Genes: EEG90239_1, EEG90243_1, EEG90236_1, EEG88479_1, EEG91603_1, EEG90238_1, EEG90237_1, EEG88484_1, EEG88482_1